One subsystem of KBase model GCF_000734015.1, a genome-scale metabolic model of Thermodesulfobacterium commune DSM 2178: 9 reactions and 6 genes.
The model file names no subsystems; reactions are grouped by the subsystem or pathway that their identifiers have in BiGG, VMH, KEGG or MetaCyc, so a group may be only a fragment of its pathway.

1. D-ribulose 5-phosphate formate-lyase (L-3,4-dihydroxybutan-2-one 4-phosphate-forming), EC 4.1.99.12
   D-Ribulose5-phosphate => Formate + H+ + 3-4-dihydroxy-2-butanone4-phosphate  (cytosol)
   Genes: HL41_RS00235
   KEGG R07281

2. 5-amino-6-(D-ribitylamino)uracil butanedionetransferase, EC 2.5.1.78
   4--1-D-Ribitylamino-5-aminouracil + 3-4-dihydroxy-2-butanone4-phosphate <=> 2 H2O + Phosphate + H+ + 6-7-Dimethyl-8--1-D-ribityllumazine  (cytosol)
   Genes: HL41_RS05935
   KEGG R04457

3. 6,7-Dimethyl-8-(1-D-ribityl)lumazine:6,7-dimethyl-8-(1-D-ribityl)lumazine 2,3-butanediyltransferase, EC 2.5.1.9
   H+ + 2 6-7-Dimethyl-8--1-D-ribityllumazine => Riboflavin + 4--1-D-Ribitylamino-5-aminouracil  (cytosol)
   Genes: HL41_RS04575
   KEGG R00066

4. ATP:riboflavin 5'-phosphotransferase, EC 2.7.1.26
   ATP + Riboflavin <=> ADP + FMN + H+  (cytosol)
   Genes: HL41_RS05690
   KEGG R00549

5. ATP:FMN adenylyltransferase, EC 2.7.7.2
   ATP + FMN => PPi + FAD  (cytosol)
   Genes: HL41_RS05690
   KEGG R00161

6. GTP 7,8-8,9-dihydrolase (diphosphate-forming), EC 3.5.4.25
   3 H2O + GTP => PPi + Formate + 3 H+ + 2,5-Diamino-6-(5'-phosphoribosylamino)-4-pyrimidineone  (cytosol)
   Genes: HL41_RS00235
   KEGG R00425

7. 2,5-Diamino-6-hydroxy-4-(5-phosphoribosylamino)-pyrimidine 2-aminohydrolase, EC 3.5.4.26
   H2O + H+ + 2,5-Diamino-6-(5'-phosphoribosylamino)-4-pyrimidineone => NH3 + 5-Amino-6--5-phosphoribosylaminouracil  (cytosol)
   Genes: HL41_RS01525 and HL41_RS05665
   KEGG R03459

8. 5-amino-6-(5-phosphoribitylamino)uracil:NADP+ 1'-oxidoreductase, EC 1.1.1.193
   NADP + 5-Amino-6--5-phosphoribitylaminouracil <=> NADPH + H+ + 5-Amino-6--5-phosphoribosylaminouracil  (cytosol)
   Genes: HL41_RS01525 and HL41_RS05665
   KEGG R03458

9. pyrimidine phosphatase, EC 3.1.3.-, 3.1.3.104
   H2O + 5-Amino-6--5-phosphoribitylaminouracil => Phosphate + 4--1-D-Ribitylamino-5-aminouracil  (cytosol)
   KEGG R07280

Genes: HL41_RS00235, HL41_RS05690, HL41_RS05935, HL41_RS04575, HL41_RS01525, HL41_RS05665

Subsystem: Riboflavin metabolism